One subsystem of AGORA2 Clostridium bolteae 90A5, a genome-scale metabolic model of Clostridium bolteae 90A5, version 2.01: 176 reactions and 139 genes.

- ATP + H2O → ADP + H+ + phosphate in the cytosol. Demand for ATP, Cytosolic, no gene assigned.
- → DNA replication in the cytosol. DNA replication, encoded by HMPREF1095_RS13890 and HMPREF1095_RS08170 and HMPREF1095_RS13295 and unknown gene and (WP_002567374.1 or WP_002568383.1 or HMPREF1095_RS11465 or HMPREF1095_RS18630) and (HMPREF1095_RS26650 or HMPREF1095_RS22850) and HMPREF1095_RS21970 and (HMPREF1095_RS21985 or WP_002566771.1 or HMPREF1095_RS24450 or HMPREF1095_RS09295 or WP_002569310.1) and (HMPREF1095_RS08750 or HMPREF1095_RS07745 or HMPREF1095_RS24870) and HMPREF1095_RS22285 and (HMPREF1095_RS26335 or HMPREF1095_RS07520 or HMPREF1095_RS11510) and (HMPREF1095_RS09590 or HMPREF1095_RS09720) and HMPREF1095_RS22590 and unknown gene and HMPREF1095_RS21605 and (WP_002564492.1 or HMPREF1095_RS08385) and (HMPREF1095_RS13895 or WP_002569881.1) and (HMPREF1095_RS09300 or WP_002569311.1 or HMPREF1095_RS21990) and (WP_002569306.1 or HMPREF1095_RS21965) and unknown genes and (WP_002564704.1 or HMPREF1095_RS07305 or WP_002569222.1 or HMPREF1095_RS21335 or HMPREF1095_RS21545) and HMPREF1095_RS28225.
- → Protein biosynthesis in the cytosol. Protein biosynthesis, encoded by HMPREF1095_RS25135 and HMPREF1095_RS25795 and (HMPREF1095_RS03680 or HMPREF1095_RS05830) and HMPREF1095_RS25815 and HMPREF1095_RS25940 and HMPREF1095_RS25755 and HMPREF1095_RS07540 and HMPREF1095_RS07210 and HMPREF1095_RS17860 and HMPREF1095_RS18635 and HMPREF1095_RS25785 and (HMPREF1095_RS26885 or HMPREF1095_RS25115) and HMPREF1095_RS28725 and unknown gene and HMPREF1095_RS10255 and HMPREF1095_RS12735 and HMPREF1095_RS25140 and HMPREF1095_RS28245 and HMPREF1095_RS18625 and HMPREF1095_RS25780 and HMPREF1095_RS10775 and HMPREF1095_RS18480 and HMPREF1095_RS21955 and HMPREF1095_RS14955 and HMPREF1095_RS08250 and (HMPREF1095_RS22880 or WP_002566395.1) and HMPREF1095_RS25745 and HMPREF1095_RS25880 and HMPREF1095_RS25775 and HMPREF1095_RS25145 and (HMPREF1095_RS03090 or HMPREF1095_RS00860) and HMPREF1095_RS25820 and HMPREF1095_RS25800 and HMPREF1095_RS23655 and HMPREF1095_RS25895 and HMPREF1095_RS25805 and HMPREF1095_RS25810 and unknown gene and HMPREF1095_RS10550 and HMPREF1095_RS25875 and HMPREF1095_RS20335 and HMPREF1095_RS07205 and (HMPREF1095_RS20330 or HMPREF1095_RS03085) and (WP_002564533.1 or HMPREF1095_RS08180) and HMPREF1095_RS25765 and HMPREF1095_RS09500 and HMPREF1095_RS25770 and HMPREF1095_RS25935 and HMPREF1095_RS25885 and HMPREF1095_RS28740 and HMPREF1095_RS25845 and HMPREF1095_RS25760 and HMPREF1095_RS22950 and HMPREF1095_RS06970 and HMPREF1095_RS04690 and HMPREF1095_RS17855 and HMPREF1095_RS10880 and HMPREF1095_RS03095 and HMPREF1095_RS10710 and HMPREF1095_RS07770 and HMPREF1095_RS11590 and HMPREF1095_RS09765 and HMPREF1095_RS25825 and HMPREF1095_RS04695 and HMPREF1095_RS22075 and unknown gene and HMPREF1095_RS10265 and HMPREF1095_RS25830 and HMPREF1095_RS23250 and unknown gene and HMPREF1095_RS10770 and HMPREF1095_RS25840 and HMPREF1095_RS25835 and HMPREF1095_RS25750 and HMPREF1095_RS03100 and HMPREF1095_RS25790 and HMPREF1095_RS08395.
- → RNA transcription in the cytosol. RNA transcription, encoded by (HMPREF1095_RS07635 or HMPREF1095_RS19030) and unknown gene and (WP_002564703.1 or HMPREF1095_RS06845 or HMPREF1095_RS07310 or HMPREF1095_RS06885 or HMPREF1095_RS12030 or HMPREF1095_RS26900) and (HMPREF1095_RS09585 or WP_002564307.1 or WP_002565294.1) and unknown gene and HMPREF1095_RS02400 and HMPREF1095_RS28685 and HMPREF1095_RS10890 and HMPREF1095_RS25890 and (HMPREF1095_RS21950 or WP_002569303.1) and HMPREF1095_RS17875 and unknown gene and HMPREF1095_RS17880.
Boundary reactions, cytosol, leaves the system: 4-Hydroxy-benzyl alcohol; 5-deoxyribose; 5-Methylthio-D-ribose; Hydroquinone; teichuronic acid (GlcA + GalNac, 45 repeating unit).
Boundary reactions, cytosol, both ways: 4,5-dihydroxy-2,3-pentanedione; Produced biomass; Peptidoglycan polymer (n-1 subunits).
Boundary reactions, extracellular space, both ways: meso-2,6-Diaminoheptanedioate; 2-Dehydro-3-deoxy-D-gluconate; 2-Hydroxyphenylacetate; 4-Aminobenzoate; 7-Aminoclonazepam; chenodeoxycholate; L-cysteate(1-); Acetate; Acetaldehyde; N-acetyl-D-glucosamine; Adenine; Adenosylcobalamin; L-alanine; L-alanyl-L-aspartate; L-alanyl-L-glutamine; L-alanyl-L-glutamate; L-alanylglycine; L-alanyl-L-histidine; L-alanyl-L-leucine; L-alanyl-L-threonine; Allantoin; 7-Amino Nitrozepam; L-arabinose; Arbutin; L-arginine; Arsenobetaine; L-asparagine; L-aspartate; (R)-3-hydroxybutyrate; Biotin; butanesulfonate; calcium(2+); Cob(I)alamin; Cob(II)alamin; Cadmium; cellobiose; L-cysteinylglycine; Chloramphenicol; Cholate; Citrate; Chloride; Carbon dioxide; Co2+; chromate; cytosine; Cu2+; L-cysteine; Clonazepam; deoxycholic acid; Dextrin; Gemcitabine; 2,2-Difluorodeoxyuridine; glycochenodeoxycholate; 2-deoxy-D-ribose; ethanesulfonate; Ethanol; Fe2+; Fe3+; Folate; Formate; D-Fructose; Fumarate; D-Galactose; galactitol; D-Glucosamine; glycocholate; D-glucose; L-glutamine; L-glutamate; Glycine; Glycyl-L-asparagine; Glycyl-L-aspartate; glycine betaine; Glycerol; Glycerol 3-phosphate; Gly-Cys; Glycyl-L-glutamine; Glycyl-L-glutamate; Glycylleucine; Glycyl-L-methionine; Glycylphenylalanine; Glycylproline; Glycyl-L-tyrosine; Guanine; proton; Water; hexanesulfonate; Hg2+; L-histidine; Hypoxanthine; L-isoleucine; Isethionic acid; potassium; L-lactate; Lactulose; Lactose; L-leucine; L-lysine; Maltose; Maltohexaose; maltotriose; D-Mannose; mannotriose (beta-1,4); D-Methionine; L-methionine; L-methionyl-L-alanine; L-methionine-R-sulfoxide; L-Methionine Sulfoxide; magnesium; Mn2+; D-Mannitol; 3-(n-Morpholino)Propanesulfonic Acid; Menaquinone 7; Menaquinone 8; methanesulfonate; Sodium; Nicotinate; Nitrosochloramphenicol; Ammonium; NMN; Nitrite; Nitrate; Nitrazepam, Benzalin, Neozepam; O2; octadecanoate (n-C18:0); Ornithine; Lead; L-phenylalanine; Protoheme; hydrogenphosphate; (R)-Pantothenate; Diphosphate; L-proline; Putrescine; Pyridoxamine; Pyridoxine; Raffinose; D-ribose; Riboflavin; L-Rhamnose; Salicin; D-glucitol; L-serine; sulfate; Spermidine; Stachyose; Succinate; Sucrose; sulfoacetate; Taurine.
Boundary reactions, extracellular space, both ways: taurocholate; taurochenodeoxycholate; Taurodeoxycholic acid; Thiamin; L-threonine; Trehalose; L-tryptophan; L-tyrosine; uracil; Urea; L-valine; Xanthine; aldehydo-D-xylose; Zinc.

Subsystem: Exchange/demand reaction